Cardiolipin Biosynthesis CL(20:5(5Z,8Z,11Z,14Z,17Z)/16:0/18:4(6Z,9Z,12Z,15Z)/20:2(11Z,14Z)) (SMP0682176)

Organism: Rattus norvegicus
Category: Metabolite Pathway / Metabolic

Summary:
Cardiolipin (CL) is an important component of the inner mitochondrial membrane where it constitutes about 20% of the total lipid composition. It is essential for the optimal function of numerous enzymes that are involved in mitochondrial energy metabolism (Wikipedia). Cardiolipin biosynthesis occurs mainly in the mitochondria, but there also exists an alternative synthesis route for CDP-diacylglycerol that takes place in the endoplasmic reticulum. This second route may supplement this pathway. All membrane-localized enzymes are coloured dark green in the image. First, dihydroxyacetone phosphate (or glycerone phosphate) from glycolysis is used by the cytosolic enzyme glycerol-3-phosphate dehydrogenase [NAD(+)] to synthesize sn-glycerol 3-phosphate. Second, the mitochondrial outer membrane enzyme glycerol-3-phosphate acyltransferase esterifies an acyl-group to the sn-1 position of sn-glycerol 3-phosphate to form 1-acyl-sn-glycerol 3-phosphate (lysophosphatidic acid or LPA). Third, the enzyme 1-acyl-sn-glycerol-3-phosphate acyltransferase converts LPA into phosphatidic acid (PA or 1,2-diacyl-sn-glycerol 3-phosphate) by esterifying an acyl-group to the sn-2 position of the glycerol backbone. PA is then transferred to the inner mitochondrial membrane to continue cardiolipin synthesis. Fourth, magnesium-dependent phosphatidate cytidylyltransferase catalyzes the conversion of PA into CDP-diacylglycerol. Fifth, CDP-diacylglycerol--glycerol-3-phosphate 3-phosphatidyltransferase synthesizes phosphatidylglycerophosphate (PGP). Sixth, phosphatidylglycerophosphatase and protein-tyrosine phosphatase dephosphorylates PGP to form phosphatidylglycerol (PG). Last, cardiolipin synthase catalyzes the synthesis of cardiolipin by transferring a phosphatidyl group from a second CDP-diacylglycerol to PG. It requires a divalent metal cation cofactor.

References:
PMID 15057822, PMID 22673903, PMID 15489334, PMID 15632090